Di-Inositol-Phosphate biosynthesis in an organism or community that the file does not name
Subsystem of AAA027L06Balanced (celawson87/reverseEcology), a genome-scale metabolic model of an organism or community that the file does not name. It holds 4 reactions and 2 genes.

1. 1D-myo-Inositol 3-phosphate phosphahydrolase (rxn00883), EC 3.1.3.25
   H2O + Inositol 3-phosphate → H+ + Phosphate + L-Inositol  (cytoplasm)
   Genes: kb|g.236160.CDS.841

2. myo-Inositol 4-phosphate phosphahydrolase (rxn00882), EC 3.1.3.25
   H2O + Inositol 4-phosphate → H+ + Phosphate + L-Inositol  (cytoplasm)
   Genes: kb|g.236160.CDS.841

3. myo-Inositol 1-phosphate phosphahydrolase (rxn00881), EC 3.1.3.25
   H2O + Inositol 1-phosphate → H+ + Phosphate + L-Inositol  (cytoplasm)
   Genes: kb|g.236160.CDS.841

4. 1L-myo-Inositol-1-phosphate lyase (isomerizing) (rxn00609), EC 5.5.1.4
   Inositol 1-phosphate ⇌ D-glucose-6-phosphate  (cytoplasm)
   Genes: kb|g.236160.CDS.1001